One subsystem of KBase model GCF_001558415.1, a genome-scale metabolic model of Vibrio fluvialis: 21 reactions and 15 genes.
The model file names no subsystems; reactions are grouped by the subsystem or pathway that their identifiers have in BiGG, VMH, KEGG or MetaCyc, so a group may be only a fragment of its pathway.

1. biotin-carboxyl-carrier-protein:carbon-dioxide ligase (ADP-forming), EC 6.3.4.14
   ATP + H2CO3 + Holo-[carboxylase] <-> ADP + Phosphate + H+ + Carboxybiotin-carboxyl-carrier protein  (cytosol)
   Genes: AL536_RS19305 and AL536_RS19445 and AL536_RS19450

2. [Acyl-carrier-protein] acetyltransferase
   CoA + H+ + hexadecanoyl-acp <-> Palmitoyl-CoA + ACP  (cytosol)
   Genes: AL536_RS10475

3. Malonyl-CoA:[acyl-carrier-protein] S-malonyltransferase, EC 2.3.1.39, 2.3.1.85, 2.3.1.86
   H+ + Malonyl-CoA + ACP <-> CoA + Malonyl-acyl-carrierprotein-  (cytosol)
   Genes: AL536_RS10475

4. butyryl-[acyl-carrier protein]:malonyl-[acyl-carrier-protein] C-acyltransferase (decarboxylating), EC 2.3.1.179, 2.3.1.180, 2.3.1.41
   Butyryl-ACP + Malonyl-acyl-carrierprotein- -> CO2 + 3-Oxohexanoyl-[acp] + ACP  (cytosol)
   Genes: (AL536_RS10470 and AL536_RS02375 and AL536_RS10490) or AL536_RS09930

5. (3R)-3-Hydroxyhexanoyl-[acyl-carrier-protein]:NADP+ oxidoreductase, EC 1.1.1.100, 2.3.1.85, 2.3.1.86
   NADP + D-3-Hydroxyhexanoyl-[acp] <-> NADPH + 3-Oxohexanoyl-[acp]  (cytosol)
   Genes: AL536_RS04620 and AL536_RS05180 and AL536_RS10480

6. acetyl-CoA:[acyl-carrier-protein] S-acetyltransferase, EC 2.3.1.179, 2.3.1.180, 2.3.1.38
   Acetyl-CoA + ACP <-> CoA + Acetyl-ACP  (cytosol)
   Genes: AL536_RS10470 and AL536_RS02375 and AL536_RS10490

7. Acyl-[acyl-carrier-protein]:malonyl-[acyl-carrier-protein] C-acyltransferase (decarboxylating), EC 2.3.1.179, 2.3.1.180, 2.3.1.41
   Malonyl-acyl-carrierprotein- + Acetyl-ACP -> CO2 + Acetoacetyl-ACP + ACP  (cytosol)
   Genes: (AL536_RS10470 and AL536_RS02375 and AL536_RS10490) or AL536_RS09930

8. (3R)-3-Hydroxybutanoyl-[acyl-carrier protein]:NADP+ oxidoreductase, EC 1.1.1.100, 2.3.1.85, 2.3.1.86
   NADP + (R)-3-Hydroxybutanoyl-[acyl-carrier protein] <-> NADPH + Acetoacetyl-ACP  (cytosol)
   Genes: AL536_RS04620 and AL536_RS05180 and AL536_RS10480

9. fatty-acyl-ACP synthase (n-C14:0ACP), mitochondrial
   H2O + 2 NADP + CO2 + Myristoyl-ACP + ACP -> 2 NADPH + 2 H+ + Dodecanoyl-ACP + Malonyl-acyl-carrierprotein-  (cytosol)

10. dodecanoyl-[acyl-carrier-protein]:malonyl-[acyl-carrier-protein] C-acyltransferase (decarboxylating), EC 2.3.1.179, 2.3.1.180, 2.3.1.41
   Dodecanoyl-ACP + Malonyl-acyl-carrierprotein- -> CO2 + 3-oxotetradecanoyl-acp + ACP  (cytosol)
   Genes: (AL536_RS10470 and AL536_RS02375 and AL536_RS10490) or AL536_RS09930

11. (3R)-3-Hydroxytetradecanoyl-[acyl-carrier-protein]:NADP+ oxidoreductase, EC 1.1.1.100, 2.3.1.85, 2.3.1.86
   NADP + HMA <-> NADPH + 3-oxotetradecanoyl-acp  (cytosol)
   Genes: AL536_RS04620 and AL536_RS05180 and AL536_RS10480

12. hexanoyl-[acyl-carrier protein]:malonyl-[acyl-carrier-protein] C-acyltransferase (decarboxylating), EC 2.3.1.179, 2.3.1.180, 2.3.1.41
   H+ + Hexanoyl-ACP + Malonyl-acyl-carrierprotein- -> CO2 + 3-oxooctanoyl-acp + ACP  (cytosol)
   Genes: (AL536_RS10470 and AL536_RS02375 and AL536_RS10490) or AL536_RS09930

13. (3R)-3-Hydroxyoctanoyl-[acyl-carrier-protein]:NADP+ oxidoreductase, EC 1.1.1.100, 2.3.1.85, 2.3.1.86
   NADP + (R)-3-Hydroxyoctanoyl-[acyl-carrier protein] <-> NADPH + H+ + 3-oxooctanoyl-acp  (cytosol)
   Genes: AL536_RS04620 and AL536_RS05180 and AL536_RS10480

14. Decanoyl-[acyl-carrier protein]:malonyl-[acyl-carrier-protein] C-acyltransferase (decarboxylating), EC 2.3.1.179, 2.3.1.180, 2.3.1.41
   Decanoyl-ACP + Malonyl-acyl-carrierprotein- -> CO2 + 3-oxododecanoyl-acp + ACP  (cytosol)
   Genes: (AL536_RS10470 and AL536_RS02375 and AL536_RS10490) or AL536_RS09930

15. (3R)-3-Hydroxydodecanoyl-[acyl-carrier-protein]:NADP+ oxidoreductase, EC 1.1.1.100, 2.3.1.85, 2.3.1.86
   NADP + D-3-Hydroxydodecanoyl-[acp] <-> NADPH + 3-oxododecanoyl-acp  (cytosol)
   Genes: AL536_RS04620 and AL536_RS05180 and AL536_RS10480

16. Tetradecanoyl-[acyl-carrier protein]:malonyl-[acyl-carrier-protein] C-acyltransferase (decarboxylating), EC 2.3.1.179, 2.3.1.180, 2.3.1.41
   Myristoyl-ACP + Malonyl-acyl-carrierprotein- -> CO2 + 3-oxohexadecanoyl-acp + ACP  (cytosol)
   Genes: (AL536_RS10470 and AL536_RS02375 and AL536_RS10490) or AL536_RS09930

17. (3R)-3-Hydroxypalmitoyl-[acyl-carrier-protein]:NADP+ oxidoreductase, EC 1.1.1.100, 2.3.1.85, 2.3.1.86
   NADP + R-3-hydroxypalmitoyl-acyl-carrierprotein- <-> NADPH + 3-oxohexadecanoyl-acp  (cytosol)
   Genes: AL536_RS04620 and AL536_RS05180 and AL536_RS10480

18. Octanoyl-[acyl-carrier protein]:malonyl-[acyl-carrier-protein] C-acyltransferase (decarboxylating), EC 2.3.1.179, 2.3.1.180, 2.3.1.41
   Octanoyl-ACP + Malonyl-acyl-carrierprotein- -> CO2 + 3-oxodecanoyl-acp + ACP  (cytosol)
   Genes: (AL536_RS10470 and AL536_RS02375 and AL536_RS10490) or AL536_RS09930

19. (3R)-3-Hydroxydecanoyl-[acyl-carrier-protein]:NADP+ oxidoreductase, EC 1.1.1.100, 2.3.1.85, 2.3.1.86
   NADP + (R)-3-Hydroxydecanoyl-[acyl-carrier protein] <-> NADPH + H+ + 3-oxodecanoyl-acp  (cytosol)
   Genes: AL536_RS04620 and AL536_RS05180 and AL536_RS10480

20. fatty-acid--CoA ligase (hexadecenoate), peroxisomal
   ATP + CoA + hexadecenoate -> PPi + AMP + Hexadecenoyl-CoA  (cytosol)
   Genes: AL536_RS07875 and AL536_RS01420 and AL536_RS15730 and AL536_RS17540

21. Palmitate:CoA ligase (AMP-forming), EC 6.2.1.3
   ATP + CoA + Palmitate -> PPi + AMP + H+ + Palmitoyl-CoA  (cytosol)
   Genes: AL536_RS07875 and AL536_RS01420 and AL536_RS15730 and AL536_RS17540

Genes: AL536_RS10470, AL536_RS02375, AL536_RS10490, AL536_RS09930, AL536_RS19305, AL536_RS19445, AL536_RS19450, AL536_RS10475, AL536_RS04620, AL536_RS05180, AL536_RS10480, AL536_RS07875, AL536_RS01420, AL536_RS15730, AL536_RS17540

Subsystem: Fatty acid biosynthesis